Ubiquinone and other terpenoid-quinone biosynthesis in an organism or community that the file does not name
Subsystem of bin2_SPAdes_re-assembly_contigs.fa_assembly.RAST.mdl (vicru93/Community-scale-metabolic-modelling-in-AD), a genome-scale metabolic model of an organism or community that the file does not name. It holds 10 reactions and 2 genes.
The model file names no subsystems; reactions are grouped by the subsystem or pathway that their identifiers have in BiGG, VMH, KEGG or MetaCyc, so a group may be only a fragment of its pathway.

reaction | equation | compartment | EC | gene rule | PMID
L-Tyrosine:2-oxoglutarate aminotransferase | 2-Oxoglutarate + L-Tyrosine <=> L-Glutamate + p-hydroxyphenylpyruvate | cytosol | 2.6.1.1, 2.6.1.9, 2.6.1.57, 2.6.1.5 | bin2_SPAdes_re-assembly_contigs.fa_assembly.RAST.CDS.1662_mRNA and bin2_SPAdes_re-assembly_contigs.fa_assembly.RAST.CDS.1662 | -
all-trans-octaprenyl-diphosphate:4-hydroxybenzoate 3-octaprenyltransferase | 4-Hydroxybenzoate + Farnesylfarnesylgeraniol => 3-Octaprenyl-4-hydroxybenzoate + PPi + H+ | cytosol | 2.5.1.39, 2.5.1.- | - | -
3-octaprenyl-4-hydroxybenzoate carboxy-lyase | H+ + 3-Octaprenyl-4-hydroxybenzoate => CO2 + 2-Octaprenylphenol | cytosol | 4.1.1.- | - | -
Chorismate hydroxymutase | Chorismate => Isochorismate | cytosol | 5.4.4.2, 5.4.99.6 | - | -
2-succinyl-5-enolpyruvyl-6-hydroxy-3-cyclohexene-1-carboxylate synthase | Isochorismate + 2-Oxoglutarate + H+ => CO2 + 2-Succinyl-5-enolpyruvyl-6-hydroxy-3-cyclohexene-1-carboxylate | cytosol | 2.2.1.9 | - | -
2-succinyl-6-hydroxy-2,4-cyclohexadiene-1-carboxylate synthase | 2-Succinyl-5-enolpyruvyl-6-hydroxy-3-cyclohexene-1-carboxylate => SHCHC + Pyruvate | cytosol | 4.2.99.20 | - | -
(1R,6R)-6-hydroxy-2-succinylcyclohexa-2,4-diene-1-carboxylate hydrolyase (2-succinylbenzoate-forming) | SHCHC => H2O + Succinylbenzoate | cytosol | 4.2.1.113 | - | -
O-Succinylbenzoate:CoA ligase (AMP-forming) | Succinylbenzoate + ATP + CoA => PPi + AMP + H+ + Succinylbenzoyl-CoA | cytosol | 6.2.1.26 | - | -
O-Succinylbenzoyl-CoA 1,4-dihydroxy-2-naphthoate-lyase | Succinylbenzoyl-CoA => CoA + 1-4-Dihydroxy-2-naphthoate | cytosol | 4.1.3.36 | - | -
S-adenosyl-L-methionine:3-(all-trans-octaprenyl)benzene-1,2-diol 2-O-methyltransferase | S-Adenosyl-L-methionine + 2-Octaprenyl-6-hydroxyphenol => S-Adenosyl-homocysteine + H+ + 2-Octaprenyl-6-methoxyphenol | cytosol | 2.1.1.222 | - | -

Genes: bin2_SPAdes_re-assembly_contigs.fa_assembly.RAST.CDS.1662_mRNA, bin2_SPAdes_re-assembly_contigs.fa_assembly.RAST.CDS.1662